One subsystem of AGORA2 Escherichia coli DEC11B, a genome-scale metabolic model of Escherichia coli DEC11B, version 2.01: 26 reactions and 40 genes.

1. aconitase (half-reaction A, Citrate hydro-lyase), EC 4.2.1.3
   Citrate ⇌ cis-Aconitate + H2O  (cytosol)
   Genes: BD59_RS00155 or (BD59_RS17480 and BD59_RS17480)

2. aconitase (half-reaction B, Isocitrate hydro-lyase), EC 4.2.1.3
   cis-Aconitate + H2O ⇌ Isocitrate  (cytosol)
   Genes: BD59_RS00155 or (BD59_RS17480 and BD59_RS17480)

3. isocitrate dehydrogenase NAD irreversible
   Isocitrate + NAD+ → 2-Oxoglutarate + CO2 + NADH  (cytosol)

4. 2-oxoglutarate dehydrogenase, EC 1.2.4.2
   2-Oxoglutarate + H+ + Thiamine diphosphate → 3-Carboxy-1-hydroxypropyl-ThPP + CO2  (cytosol)
   Genes: 868187.3.5188_13.peg or 868187.3.670_11.peg or 868187.3.671_12.peg

5. 3-Carboxy-1-hydroxypropyl-ThPP:lipoamide, EC 1.2.4.2
   3-Carboxy-1-hydroxypropyl-ThPP + lipoamide ⇌ S-Succinyldihydrolipoamide + Thiamine diphosphate  (cytosol)
   Genes: 868187.3.5188_13.peg or 868187.3.670_11.peg or 868187.3.671_12.peg

6. Isocitrate Dehydrogenase (NADP), EC 1.1.1.42
   Isocitrate + NADP+ → 2-Oxoglutarate + CO2 + NADPH  (cytosol)
   Genes: 868187.3.1331_7.peg or 868187.3.1371_7.peg

7. Isocitrate lyase, EC 4.1.3.1
   Isocitrate → glyoxylate + Succinate  (cytosol)
   Genes: 868187.3.4650_41.peg

8. succinate dehydrogenase
   FAD + Succinate → FADH2 + Fumarate  (cytosol)

9. fumarate reductase, EC 1.3.99.1
   Fumarate + Menaquinol 8 → Menaquinone 8 + Succinate  (cytosol)
   Genes: 868187.3.4836_26.peg or 868187.3.4837_24.peg or 868187.3.4839_22.peg

10. Malate dehydrogenase (menaquinone 8 as acceptor), EC 1.1.5.4
   L-malate + Menaquinone 8 → Menaquinol 8 + Oxaloacetate  (cytosol)
   Genes: 868187.3.2600_40.peg

11. Malate Dehydrogenase, EC 1.1.1.299, 1.1.1.37
   L-malate + NAD+ ⇌ H+ + NADH + Oxaloacetate  (cytosol)
   Genes: 868187.3.3817_38.peg or 868187.3.822_38.peg

12. ITP oxaloacetate carboxy lyase adding ITP phosphoenolpyruvate forming, irreversible
   ITP(3-) + Oxaloacetate → CO2 + IDP(3-) + Phosphoenolpyruvate  (cytosol)
   Genes: WP_000050117.1 or BD59_RS04715

13. Oxaloacetate synthase, reversible, EC 2.3.3.1, 2.3.3.3, 4.1.3.7
   Citrate + CoA + H+ ⇌ Acetyl-CoA + H2O + Oxaloacetate  (cytosol)
   Genes: 868187.3.664.peg

14. phosphoenolpyruvate carboxykinase, EC 4.1.1.49
   ATP + Oxaloacetate → ADP + CO2 + Phosphoenolpyruvate  (cytosol)

15. succinate dehydrogenase (irreversible) (menaquinone8)
   Menaquinone 8 + Succinate → Fumarate + Menaquinol 8  (cytosol)
   Genes: 868187.3.666_29.peg or 868187.3.667_33.peg

16. fumarate reductase, EC 1.3.99.1
   2-Demethylmenaquinol 8 + Fumarate → 2-Demethylmenaquinone 8 + Succinate  (cytosol)
   Genes: 868187.3.4836_26.peg or 868187.3.4837_24.peg or 868187.3.4839_22.peg

17. succinate dehydrogenase (irreversible), EC 1.3.5.2
   Ubiquinone-8 + Succinate → Fumarate + Ubiquinol-8  (cytosol)
   Genes: 868187.3.666_29.peg or 868187.3.667_33.peg

18. fumarate reductase, EC 1.3.99.1
   Fumarate + Ubiquinol-8 → Ubiquinone-8 + Succinate  (cytosol)

19. succinyl-CoA synthetase (ADP-forming), EC 6.2.1.5
   ATP + CoA + Succinate ⇌ ADP + phosphate + Succinyl-CoA  (cytosol)
   Genes: 868187.3.672_21.peg or 868187.3.673_20.peg

20. succinyl-CoA:enzyme N6-(dihydrolipoyl)lysine S-succinyltransferase, irreversible
   dihydrolipoamide + Succinyl-CoA → S-Succinyldihydrolipoamide + CoA  (cytosol)
   Genes: 868187.3.5188_13.peg or 868187.3.670_11.peg or 868187.3.671_12.peg

21. Fumarase, EC 4.2.1.2
   Fumarate + H2O ⇌ L-malate  (cytosol)
   Genes: 868187.3.1904_36.peg or 868187.3.1905_34.peg or 868187.3.4802_34.peg or 868187.3.4820_36.peg

22. (S)-Malate:FAD oxidoreductase, irreversible
   FAD + L-malate → FADH2 + Oxaloacetate  (cytosol)
   Genes: BD59_RS12315 or WP_000758063.1

23. Malate dehydrogenase (ubiquinone 8 as acceptor), EC 1.1.5.4
   L-malate + Ubiquinone-8 → Oxaloacetate + Ubiquinol-8  (cytosol)
   Genes: 868187.3.2600_40.peg

24. malic enzyme (NAD), EC 1.1.1.38
   L-malate + NAD+ → CO2 + NADH + Pyruvate  (cytosol)
   Genes: WP_000433466.1 or BD59_RS16285

25. Citrate Lyase, EC 4.1.3.6
   Citrate → Acetate + Oxaloacetate  (cytosol)
   Genes: BD59_RS21750 or BD59_RS21755 or BD59_RS21745

26. succinate dehyrdogenase, EC 1.3.99.1
   FADH2 + Ubiquinone-8 ⇌ FAD + Ubiquinol-8  (cytosol)
   Genes: ((BD59_RS21260 or BD59_RS01820) and (BD59_RS01815 or BD59_RS01565 or BD59_RS21265 or WP_000775540.1)) or BD59_RS0124620 or BD59_RS21270

Subsystem: Citric acid cycle